Ascorbate and aldarate metabolism - Brucella ceti TE10759-12
KEGG pathway bcet00053
Organism: Brucella ceti TE10759-12 (Prokaryotes > Bacteria > Alphaproteobacteria > Brucella)
Derived from the reference map by orthology, which does not show that the pathway is active here.
Class: Metabolism > Carbohydrate metabolism

Reactions:
* UDP-glucose => UDP-glucuronate. UDP-glucose + H2O + 2 NAD+ <=> UDP-glucuronate + 2 NADH + 2 H+ (R00286, EC 1.1.1.22). Catalysed by UDPglucose 6-dehydrogenase: V910_200708.
* D-Glucuronolactone <=> D-Glucarate. D-Glucuronolactone + NAD+ + 2 H2O <=> D-Glucarate + NADH + H+ (R02957, EC 1.2.1.3). Catalysed by aldehyde dehydrogenase (NAD+): V910_200275, V910_200594.
* 2,5-Dioxopentanoate <=> 2-Oxoglutarate. 2,5-Dioxopentanoate + NADP+ + H2O <=> 2-Oxoglutarate + NADPH + H+ (R00264, EC 1.2.1.3). Catalysed by aldehyde dehydrogenase (NAD+): V910_200275, V910_200594.

Compounds on the reference map, across all species:
Pyruvate; 2-Oxoglutarate; UDP-glucose; Ascorbate; GDP-mannose; myo-Inositol; UDP-glucuronate; D-Glucuronate; D-Arabinose; D-Xylulose 5-phosphate; L-Arabinose; D-Galacturonate; 2,5-Dioxopentanoate; L-Arabinonate; D-Tagaturonate; UDP-D-galacturonate; 3-Dehydro-L-gulonate; D-Arabinono-1,4-lactone; 5-Dehydro-4-deoxy-D-glucarate; 2-Dehydro-3-deoxy-L-arabinonate; L-Gulonate; D-Glucarate; D-Arabinonate; D-Galactarate; L-Gulono-1,4-lactone; Monodehydroascorbate; L-Ribulose 5-phosphate; L-Arabinono-1,4-lactone; L-Galactono-1,4-lactone; 2-Hydroxy-3-oxopropanoate; Threonate; L-Galactose; GDP-L-galactose; D-Glucuronolactone; beta-D-Glucuronoside; 3-Dehydro-L-threonate; L-xylo-Hexulonolactone; L-Xylulose 5-phosphate; 2-Dehydro-3-deoxy-D-xylonate; 2-Dehydro-3-deoxy-D-glucarate; 1-Phospho-alpha-D-galacturonate; (4R,5S)-4,5,6-Trihydroxy-2,3-dioxohexanoate; D-Glucuronate 1-phosphate; L-Xylonate; L-Lyxonate; Dehydroascorbate; Dehydro-D-arabinono-1,4-lactone; 3-Dehydro-L-gulonate 6-phosphate; L-Gulose; L-Gulose 1-phosphate; GDP-L-gulose; beta-L-Galactose 1-phosphate; L-Galactonate; L-Ascorbate 6-phosphate; D-Galactaro-1,5-lactone; D-Galactaro-1,4-lactone; L-Galactono-1,5-lactone

Related pathways:
* Citrate cycle (TCA cycle); Pentose and glucuronate interconversions; Fructose and mannose metabolism; Amino sugar and nucleotide sugar metabolism; Glyoxylate and dicarboxylate metabolism
